One subsystem of 376_genome (pavan-kumar-s/community_modelling), a genome-scale metabolic model of an organism or community that the file does not name: 4 reactions and 4 genes.

reaction | equation | compartment | EC | gene rule | PMID
Acetyl-CoA carbon-dioxide ligase | Acetyl-CoA + carboxybiotin -> Malonyl-CoA + BIOT | cytosol | 2.1.3.15 | NODE_5_250906_249434 | -
3-hydroxypropionate:NADP+ oxidoreductase | H+ + NADPH + 3-Oxopropanoate -> NADP + Hydracrylic acid | cytosol | 1.1.1.298 | NODE_4_525918_525169 | -
biotin-carboxyl-carrier-protein:carbon-dioxide ligase (ADP-forming) | ATP + H2CO3 + Holo-[carboxylase] -> H+ + ADP + Phosphate + Carboxybiotin-carboxyl-carrier protein | cytosol | 6.3.4.14 | NODE_6_109112_110578 or NODE_7_15776_17287 | -
Acetyl-CoA:carbon-dioxide ligase (ADP-forming) | Acetyl-CoA + Carboxybiotin-carboxyl-carrier protein -> Malonyl-CoA + Holo-[carboxylase] | cytosol | 2.1.3.15 | NODE_5_250906_249434 | -

Subsystem: glyoxylate assimilation